Pathway: alpha-Linolenic acid metabolism - Burkholderia mallei SAVP1
KEGG pathway bmv00592
Organism: Burkholderia mallei SAVP1 (Prokaryotes > Bacteria > Betaproteobacteria > Burkholderia)
The steps and any description are KEGG's general ones. This genome's genes are matched to them by orthology.
Class: Metabolism > Lipid metabolism

Reactions
- 3-Oxo-OPC8-CoA => OPC6-CoA. OPC6-CoA + Acetyl-CoA <=> CoA + 3-Oxo-OPC8-CoA (R07891, EC 2.3.1.16). Catalysed by acetyl-CoA acyltransferase: BMASAVP1_A2746, BMASAVP1_A3483.
- 3-Oxo-OPC6-CoA => OPC4-CoA. OPC4-CoA + Acetyl-CoA <=> CoA + 3-Oxo-OPC6-CoA (R07895, EC 2.3.1.16). Catalysed by acetyl-CoA acyltransferase: BMASAVP1_A2746, BMASAVP1_A3483.
- 3-Oxo-OPC4-CoA => (+)-7-Isojasmonic acid CoA. (+)-7-Isojasmonic acid CoA + Acetyl-CoA <=> CoA + 3-Oxo-OPC4-CoA (R07899, EC 2.3.1.16). Catalysed by acetyl-CoA acyltransferase: BMASAVP1_A2746, BMASAVP1_A3483.
